One subsystem of SF_295_Zielinski_2017_core (PhysiCelldFBA/dfba_sbml_models), a genome-scale metabolic model of Homo sapiens: 14 reactions and 12 genes.
The model file names no subsystems; reactions are grouped by the subsystem or pathway that their identifiers have in BiGG, VMH, KEGG or MetaCyc, so a group may be only a fragment of its pathway.

1. adenylosuccinate synthase, EC 6.3.4.4
   L-Aspartate + GTP + IMP → N6-(1,2-Dicarboxyethyl)-AMP + GDP + 2 H+ + Phosphate  (cytosol)
   Genes: ADSS2 or ADSS1 or ADSS1

2. phosphoribosylaminoimidazolecarboxamide formyltransferase, EC 2.1.2.3
   10-Formyltetrahydrofolate + 5-Amino-1-(5-Phospho-D-ribosyl)imidazole-4-carboxamide ⇌ 5-Formamido-1-(5-phospho-D-ribosyl)imidazole-4-carboxamide + 5,6,7,8-Tetrahydrofolate  (cytosol)
   Genes: ATIC

3. IMP cyclohydrolase, EC 2.1.2.3, 3.5.4.10
   H2O + IMP ⇌ 5-Formamido-1-(5-phospho-D-ribosyl)imidazole-4-carboxamide  (cytosol)
   Genes: ATIC

4. phosphoribosylglycinamide formyltransferase, EC 2.1.2.2
   10-Formyltetrahydrofolate + N1-(5-Phospho-D-ribosyl)glycinamide ⇌ N2-Formyl-N1-(5-phospho-D-ribosyl)glycinamide + H+ + 5,6,7,8-Tetrahydrofolate  (cytosol)
   Genes: GART or GART

5. phosphoribosylformylglycinamidine synthase, EC 6.3.5.3
   ATP + N2-Formyl-N1-(5-phospho-D-ribosyl)glycinamide + L-Glutamine + H2O → ADP + 2-(Formamido)-N1-(5-phospho-D-ribosyl)acetamidine + L-Glutamate + H+ + Phosphate  (cytosol)
   Genes: PFAS

6. phosphoribosylaminoimidazole synthase, EC 6.3.3.1
   ATP + 2-(Formamido)-N1-(5-phospho-D-ribosyl)acetamidine → ADP + 5-amino-1-(5-phospho-D-ribosyl)imidazole + 2 H+ + Phosphate  (cytosol)
   Genes: GART or GART

7. CTP synthase (glutamine), EC 6.3.4.2
   ATP + L-Glutamine + H2O + UTP → ADP + CTP + L-Glutamate + 2 H+ + Phosphate  (cytosol)
   Genes: CTPS2 or CTPS2

8. dihydroorotase, EC 3.5.2.3
   (S)-Dihydroorotate + H2O ⇌ N-Carbamoyl-L-aspartate + H+  (cytosol)
   Genes: CAD

9. IMP dehydrogenase, EC 1.1.1.205
   H2O + IMP + NAD+ → H+ + NADH + Xanthosine 5'-phosphate  (cytosol)
   Genes: IMPDH1 or IMPDH1 or IMPDH2

10. GMP synthase, EC 6.3.5.2
   ATP + L-Glutamine + H2O + Xanthosine 5'-phosphate → AMP + L-Glutamate + GMP + 2 H+ + Diphosphate  (cytosol)
   Genes: GMPS

11. orotidine-5'-phosphate decarboxylase, EC 4.1.1.23
   H+ + Orotidine 5'-phosphate → CO2 + UMP  (cytosol)
   Genes: UMPS

12. orotate phosphoribosyltransferase, EC 2.4.2.10
   Orotidine 5'-phosphate + Diphosphate ⇌ Orotate + 5-Phospho-alpha-D-ribose 1-diphosphate  (cytosol)
   Genes: UMPS

13. glutamine phosphoribosyldiphosphate amidotransferase, EC 2.4.2.14
   L-Glutamine + H2O + 5-Phospho-alpha-D-ribose 1-diphosphate → L-Glutamate + Diphosphate + 5-Phospho-beta-D-ribosylamine  (cytosol)
   Genes: PPAT

14. phosphoribosylglycinamide synthase, EC 6.3.4.13
   ATP + Glycine + 5-Phospho-beta-D-ribosylamine ⇌ ADP + N1-(5-Phospho-D-ribosyl)glycinamide + H+ + Phosphate  (cytosol)
   Genes: GART or GART

Subsystem: Purine and Pyrimidine Biosynthesis